One subsystem of Clostridium_thermocellum_DSM_1313_SEED_model (marcelo-nd/bacarena_DF), a genome-scale metabolic model of Acetivibrio thermocellus DSM 1313: 9 reactions and 7 genes.
The model file names no subsystems; reactions are grouped by the subsystem or pathway that their identifiers have in BiGG, VMH, KEGG or MetaCyc, so a group may be only a fragment of its pathway.

- 2-Oxoglutarate + N-acetyl-LL-2,6-diaminopimelate <-> L-Glutamate + L-2-Acetamido-6-oxopimelate in the cytosol_0. Acetyl-L,L-diaminopimelate aminotransferase (EC 2.6.1.-), encoded by fig|637887.3.peg.2018.
- H2O + N-acetyl-LL-2,6-diaminopimelate <-> Acetate + LL-2,6-Diaminopimelate in the cytosol_0. N6-Acetyl-LL-2,6-diaminoheptanedioate amidohydrolase (EC 3.5.1.47), encoded by fig|637887.3.peg.2986.
- LL-2,6-Diaminopimelate <-> meso-2,6-Diaminopimelate in the cytosol_0. LL-2,6-Diaminoheptanedioate 2-epimerase (EC 5.1.1.7), encoded by fig|637887.3.peg.716.
- ATP + meso-2,6-Diaminopimelate + UDP-N-acetylmuramoyl-L-alanyl-D-glutamate -> ADP + Phosphate + H+ + UDP-N-acetylmuramoyl-L-alanyl-D-gamma-glutamyl-meso-2-6-diaminopimelate in the cytosol_0. UDP N acetylmuramoyl L alanyl D glutamate L meso 2 6 diaminoheptanedioate gamma ligase ADP forming (EC 6.3.2.13), encoded by fig|637887.3.peg.1356.
- UDP-N-acetylmuramoyl-L-alanyl-D-gamma-glutamyl-meso-2-6-diaminopimelate + Ala-Ala + ATP -> UDP-N-acetylmuramoyl-L-alanyl-D-glutamyl-6-carboxy-L-lysyl-D-alanyl- D-alanine + H+ + ADP + Phosphate in the cytosol_0. UDP N acetylmuramoyl L alanyl D glutamyl meso 2 6 diaminoheptanedioate D alanyl D alanine ligaseADP forming (EC 6.3.2.10, 6.3.2.15), encoded by unknown gene.
- H2O + NADP + meso-2,6-Diaminopimelate <-> NADPH + NH3 + H+ + L-2-Amino-6-oxopimelate in the cytosol_0. meso-2,6-diaminoheptanedioate:NADP+ oxidoreductase (deaminating) (EC 1.4.1.16), encoded by fig|637887.3.peg.1415.
- L-2-Amino-6-oxopimelate -> H2O + H+ + tetrahydrodipicolinate in the cytosol_0. rxn03012 (EC 3.5.99.-), encoded by unknown gene.
- H+ + meso-2,6-Diaminopimelate -> CO2 + L-Lysine in the cytosol_0. meso 2 6 diaminoheptanedioate carboxy lyase L lysine forming (EC 4.1.1.20), encoded by fig|637887.3.peg.1668.
- 2-Oxoglutarate + LL-2,6-Diaminopimelate -> H2O + L-Glutamate + H+ + tetrahydrodipicolinate in the cytosol_0. LL-2,6-diaminoheptanedioate:2-oxoglutarate aminotransferase (EC 2.6.1.83), encoded by fig|637887.3.peg.717.

Genes: fig|637887.3.peg.2018, fig|637887.3.peg.716, fig|637887.3.peg.2986, fig|637887.3.peg.1356, fig|637887.3.peg.1415, fig|637887.3.peg.1668, fig|637887.3.peg.717

Subsystem: Lysine biosynthesis